Phospholipid Biosynthesis CL(17:0cycw7/16:0/16:1(9Z)/17:0cycw7) (SMP0122002, PW123310)

Organism: Pseudomonas aeruginosa
Category: Metabolic
Propagated by homology from PW001677

Summary:
Phospholipids are membrane components in P. aeruginosa. All phospholipids contain sn-glycerol-3-phosphate esterified with fatty acids at the sn-1 and sn-2 positions. The reaction starts from a glycerone phosphate (dihydroxyacetone phosphate) produced in glycolysis. The glycerone phosphate is transformed into an sn-glycerol 3-phosphate (glycerol 3 phosphate) by NADPH-driven glycerol-3-phosphate dehydrogenase. sn-Glycerol 3-phosphate is transformed to a 1-acyl-sn-glycerol 3-phosphate (lysophosphatidic acid). This can be achieved by an sn-glycerol-3-phosphate acyltransferase that interacts either with a long-chain acyl-CoA or with an acyl-[acp]. The 1-acyl-sn-glycerol 3-phosphate is transformed into a 1,2-diacyl-sn-glycerol 3-phosphate (phosphatidic acid) through a 1-acylglycerol-3-phosphate O-acyltransferase. This compound is then converted into a CPD-diacylglycerol through a CTP phosphatidate cytididyltransferase. CPD-diacylglycerol can be transformed either into an L-1-phosphatidylserine or an L-1-phosphatidylglycerol-phosphate through a phosphatidylserine synthase or a phosphatidylglycerophosphate synthase, respectively. The L-1-phosphatidylserine transforms into L-1-phosphatidylethanolamine through a phosphatidylserine decarboxylase. On the other hand, L-1-phosphatidylglycerol-phosphate gets transformed into an L-1-phosphatidyl-glycerol through a phosphatidylglycerophosphatase. These 2 products combine to produce a cardiolipin and an ethanolamine. The L-1 phosphatidyl-glycerol can also interact with cardiolipin synthase resulting in a glycerol and a cardiolipin.

Proteins:
Cardiolipin synthase A (clsA, B7V5T6); acyl-[acp]; Phosphatidylserine decarboxylase proenzyme (psd, A6VD70); Glycerol-3-phosphate acyltransferase (plsB, B7V2U0)

Metabolites:
9,10-Methylenehexadecanoyl-CoA; CDP-DG(16:1(9Z)/17:0cycw7); CDP-DG(17:0cycw7/16:0); CL(17:0cycw7/16:0/16:1(9Z)/17:0cycw7); Carbon dioxide; Coenzyme A; Cytidine monophosphate; Cytidine triphosphate; Dihydroxyacetone phosphate; Ethanolamine; Glycerol; Glycerol 3-phosphate; Hydrogen Ion; L-Serine; LPA(17:0cycw7/0:0); NADP; NADPH; PA(17:0cycw7/16:0); PE(17:0cycw7/16:0); PG(16:1(9Z)/17:0cycw7); PG(17:0cycw7/16:0); PGP(16:1(9Z)/17:0cycw7); PS(17:0cycw7/16:0); Palmityl-CoA; Phosphate; Pyrophosphate; Water; a holo-[acyl-carrier protein]

Reactions and transport:
1. Dihydroxyacetone phosphate + Hydrogen Ion + NADPH => NADP + Glycerol 3-phosphate; catalyst: glycerol-3-phosphate dehydrogenase (aerobic); EC 1.1.1.94
2. 9,10-Methylenehexadecanoyl-CoA + Glycerol 3-phosphate => Coenzyme A + LPA(17:0cycw7/0:0); catalyst: Glycerol-3-phosphate acyltransferase (plsB)
3. LPA(17:0cycw7/0:0) + acyl-[acp] => a holo-[acyl-carrier protein] + PA(17:0cycw7/16:0); EC 2.3.1.51
4. Cytidine triphosphate + Hydrogen Ion + PA(17:0cycw7/16:0) => CDP-DG(17:0cycw7/16:0) + Pyrophosphate
5. CDP-DG(17:0cycw7/16:0) + L-Serine => Cytidine monophosphate + Hydrogen Ion + PS(17:0cycw7/16:0)
6. Hydrogen Ion + PS(17:0cycw7/16:0) => Carbon dioxide + PE(17:0cycw7/16:0); catalyst: Phosphatidylserine decarboxylase proenzyme (psd)
7. LPA(17:0cycw7/0:0) + Palmityl-CoA => Coenzyme A + PA(17:0cycw7/16:0)
8. acyl-[acp] + Glycerol 3-phosphate => LPA(17:0cycw7/0:0) + a holo-[acyl-carrier protein]; catalyst: Glycerol-3-phosphate acyltransferase (plsB); EC 2.3.1.15
9. CDP-DG(16:1(9Z)/17:0cycw7) + Glycerol 3-phosphate => Cytidine monophosphate + PGP(16:1(9Z)/17:0cycw7) + Hydrogen Ion; EC 2.7.8.5
10. Water + PGP(16:1(9Z)/17:0cycw7) => PG(16:1(9Z)/17:0cycw7) + Phosphate; catalyst: phosphatidylglycerophosphatase
11. PG(16:1(9Z)/17:0cycw7) + PG(17:0cycw7/16:0) => Glycerol + CL(17:0cycw7/16:0/16:1(9Z)/17:0cycw7); catalyst: cardiolipin synthase (clsA); EC 2.7.8.-
12. PG(16:1(9Z)/17:0cycw7) + PE(17:0cycw7/16:0) => Ethanolamine + CL(17:0cycw7/16:0/16:1(9Z)/17:0cycw7)

Linked pathways:
Glycolysis and Pyruvate Dehydrogenase (SMP0000807) via Dihydroxyacetone phosphate